superpathway of chorismate metabolism in an organism or community that the file does not name
Subsystem of StreptococcusLutetiensis.mdl (vicru93/Community-scale-metabolic-modelling-in-AD), a genome-scale metabolic model of an organism or community that the file does not name. It holds 4 reactions and 1 gene.
The model file names no subsystems; reactions are grouped by the subsystem or pathway that their identifiers have in BiGG, VMH, KEGG or MetaCyc, so a group may be only a fragment of its pathway.

1. GTP 7,8-8,9-dihydrolase (rxn00299_c0), EC 3.5.4.16
   H2O + GTP → Formate + H+ + 7,8-Dihydroneopterin 3'-triphosphate  (cytosol)
   Genes: REF_Streptococcus_lutetiensis_RAST.CDS.956

2. 1,4-dihydroxy-2-naphthoate octaprenyltransferase (rxn08333_c0), EC 2.5.1.74
   1-4-Dihydroxy-2-naphthoate + Farnesylfarnesylgeraniol → CO2 + PPi + 2-Demethylmenaquinol 8  (cytosol)

3. 5-demethylubiquinone-8 methyltransferase (rxn08353_c0), EC 2.1.1.64
   2-Octaprenyl-3-methyl-5-hydroxy-6-methoxy-1,4-benzoquinol + S-Adenosyl-L-methionine → S-Adenosyl-homocysteine + H+ + Ubiquinol-8  (cytosol)

4. 2-Octaprenyl-6-methoxy-benzoquinol methylase (rxn09039_c0), EC 2.1.1.201
   S-Adenosyl-L-methionine + 2-Octaprenyl-6-methoxy-1,4-benzoquinol → S-Adenosyl-homocysteine + H+ + 2-Octaprenyl3-methyl-6-methoxy- 1,4-benzoquinol  (cytosol)